Merdicola_sp001915925_corn_gapFilled_adapted (ParkinsonLab/Chicken_microbiome): L-lysine biosynthesis II
Organism: an organism or community that the file does not name
7 reactions and 4 genes.

1. ATP:L-aspartate 4-phosphotransferase (rxn00337_c0), EC 2.7.2.4
   ATP + L-Aspartate ⇌ ADP + 4-Phospho-L-aspartate  (cytosol)
   Genes: k141_88_2026_863

2. L-Aspartate-4-semialdehyde:NADP+ oxidoreductase (phosphorylating) (rxn01643_c0), EC 1.2.1.11
   Phosphate + NADP + L-Aspartate4-semialdehyde ⇌ H+ + NADPH + 4-Phospho-L-aspartate  (cytosol)
   Genes: k141_755_9314_10288

3. L-Aspartate-4-semialdehyde hydro-lyase (adding pyruvate and cyclizing) (rxn01644_c0), EC 4.3.3.7, 4.2.1.52
   Pyruvate + L-Aspartate4-semialdehyde → H2O + H+ + (2S,4S)-4-Hydroxy-2,3,4,5-tetrahydrodipicolinate  (cytosol)
   Genes: k141_965_590_1456

4. 2,3,4,5-Tetrahydrodipicolinate:NAD+ oxidoreductase (rxn02928_c0), EC 1.17.1.8, 1.3.1.26
   H+ + NADH + (2S,4S)-4-Hydroxy-2,3,4,5-tetrahydrodipicolinate → H2O + NAD + tetrahydrodipicolinate  (cytosol)

5. 2,3,4,5-Tetrahydrodipicolinate:NADP+ oxidoreductase (rxn02929_c0), EC 1.17.1.8, 1.3.1.26
   H+ + NADPH + (2S,4S)-4-Hydroxy-2,3,4,5-tetrahydrodipicolinate → H2O + NADP + tetrahydrodipicolinate  (cytosol)

6. LL-2,6-Diaminoheptanedioate 2-epimerase (rxn01974_c0), EC 5.1.1.7
   LL-2,6-Diaminopimelate ⇌ meso-2,6-Diaminopimelate  (cytosol)
   Genes: k141_1035_1446_613

7. meso-2,6-diaminoheptanedioate carboxy-lyase (L-lysine-forming) (rxn00313_c0), EC 4.1.1.20
   H+ + meso-2,6-Diaminopimelate → CO2 + L-Lysine  (cytosol)